One subsystem of EMBL GEMs Rubrobacter aplysinae RV113, a genome-scale metabolic model of Rubrobacter aplysinae RV113: 3 reactions and 2 genes.
The model file names no subsystems; reactions are grouped by the subsystem or pathway that their identifiers have in BiGG, VMH, KEGG or MetaCyc, so a group may be only a fragment of its pathway.

reaction | equation | compartment | EC | gene rule | PMID
1-hydroxy-2-methyl-2-(E)-butenyl 4-diphosphate reductase (dmpp) | H+ + 1-hydroxy-2-methyl-2-(E)-butenyl 4-diphosphate + Nicotinamide adenine dinucleotide phosphate - reduced => Dimethylallyl diphosphate + H2O + Nicotinamide adenine dinucleotide phosphate | cytosol | 1.17.1.2 | WP_053057851.1 | -
Hydroxymethylglutaryl-CoA lyase | Hydroxymethylglutaryl CoA => Acetoacetate + Acetyl-CoA | cytosol | 4.1.3.4 | WP_047865239.1 | -
1-hydroxy-2-methyl-2-(E)-butenyl 4-diphosphate reductase (ipdp) | H+ + 1-hydroxy-2-methyl-2-(E)-butenyl 4-diphosphate + Nicotinamide adenine dinucleotide phosphate - reduced => H2O + Isopentenyl diphosphate + Nicotinamide adenine dinucleotide phosphate | cytosol | 1.17.1.2 | WP_053057851.1 | -

Genes: WP_053057851.1, WP_047865239.1

Subsystem: Terpenoid backbone biosynthesis